Pentose and glucuronate interconversions in Megamonas hypermegale ART12/1
Subsystem of 657316.3 (emmamglass/PATHGENN), a genome-scale metabolic model of Megamonas hypermegale ART12/1. It holds 12 reactions and 16 genes.
The model file names no subsystems; reactions are grouped by the subsystem or pathway that their identifiers have in BiGG, VMH, KEGG or MetaCyc, so a group may be only a fragment of its pathway.
The model names genes by KEGG entries, such as pbk:Back11_18560. These are probably homologs, not this organism's own genes.

1. L-Arabinose aldose-ketose-isomerase, EC 5.3.1.4
   alpha-L-Arabinose <-> L-Ribulose  (cytosol)
   Genes: pbk:Back11_18560 or mhg:MHY_04340

2. ATP:L-ribulose 5-phosphotransferase, EC 2.7.1.16
   ATP + L-Ribulose <-> L-ribulose-5-phosphate + ADP + H+  (cytosol)
   Genes: lpl:lp_3556

3. L-ribulose-5-phosphate 4-epimerase, EC 5.1.3.4
   L-ribulose-5-phosphate <-> D-Xylulose5-phosphate  (cytosol)
   Genes: mhg:MHY_03340 or mhg:MHY_05700

4. Xylulokinase, EC 2.7.1.17
   ATP + D-Lyxulose <-> ADP + H+ + D-Xylulose5-phosphate  (cytosol)
   Genes: mhg:MHY_03500

5. D-xylose:NADP+ 1-oxidoreductase, EC 1.1.1.179
   beta-D-Xylose + NADP <-> D-Xylonolactone + NADPH + H+  (cytosol)
   Genes: ppeo:ABE82_04575 or ppy:PPE_00921

6. 2-Dehydro-3-deoxy-D-gluconate:NAD+ 5-oxidoreductase, EC 1.1.1.125, 1.1.1.127
   2-keto-3-deoxygluconate + NAD <-> 2,5-Diketo-3-deoxy-D-gluconate + NADH + H+  (cytosol)
   Genes: mhg:MHY_20890 or cpas:Clopa_1615

7. Atp:L-Xylulose 1-Phosphotransferase, EC 2.7.1.5
   L-Lyxulose + ATP <-> L-Xylulose 1-phosphate + ADP + H+  (cytosol)
   Genes: mhg:MHY_09570 or mfun:GXM21_06430

8. L-Xylulose 1-Phosphate Glycolaldehyde-Lyase (Glycerone-Phosphate-Forming), EC 4.1.2.19
   L-Xylulose 1-phosphate <-> Glycerone-phosphate + Glycolaldehyde  (cytosol)
   Genes: mhg:MHY_28230

9. D-Altronate:NAD+ 3-oxidoreductase, EC 1.1.1.58
   D-Altronate + NAD <-> D-Tagaturonate + NADH + H+  (cytosol)
   Genes: sbu:SpiBuddy_3010

10. 2,3-cis-polyol(DPN) dehydrogenase (C3-5), EC 1.1.1.9
   Xylitol + NAD <-> D-Lyxulose + NADH + H+  (cytosol)
   Genes: mfun:GXM21_03985

11. ATP:D-ribulose 5-phosphotransferase, EC 2.7.1.16
   alpha-D-Ribulose + ATP <-> ADP + H+ + D-Ribulose5-phosphate  (cytosol)
   Genes: lpl:lp_3556

12. GALU, EC 2.7.7.9
   UTP + Glucose-1-phosphate <-> PPi + UDP-glucose  (cytosol)
   Genes: mhg:MHY_02420